Pseudomonas_aeruginosa_F34365_SEED_model (liaochen1988/Source_code_for_Pseudomonas_Metabolomics_Paper): Thiamine metabolism
Organism: Pseudomonas aeruginosa
6 reactions and 5 genes.
The model file names no subsystems; reactions are grouped by the subsystem or pathway that their identifiers have in BiGG, VMH, KEGG or MetaCyc, so a group may be only a fragment of its pathway.

reaction | equation | compartment | EC | gene rule | PMID
ATP:4-amino-5-hydroxymethyl-2-methylpyrimidine 5-phosphotransferase | ATP + Toxopyrimidine <-> ADP + H+ + 4-Amino-5-phosphomethyl-2-methylpyrimidine | cytosol_0 | 2.7.1.49 | fig|287.6616.peg.986 | -
ATP:4-amino-2-methyl-5-phosphomethylpyrimidine phosphotransferase | ATP + H+ + 4-Amino-5-phosphomethyl-2-methylpyrimidine <-> ADP + 4-Amino-2-methyl-5-diphosphomethylpyrimidine | cytosol_0 | 2.7.4.7 | fig|287.6616.peg.986 | -
2 methyl 4 amino 5 hydroxymethylpyrimidine diphosphate 4 methyl 5 2 phosphoethyl thiazole 2 methyl 4 aminopyridine 5 methenyltransferase | 4-Methyl-5--2-phosphoethyl-thiazole + 4-Amino-2-methyl-5-diphosphomethylpyrimidine <-> PPi + Thiamine phosphate | cytosol_0 | 2.5.1.3 | fig|287.6616.peg.985 | -
ATP:thiamin-phosphate phosphotransferase | ATP + H+ + Thiamine phosphate <-> ADP + TPP | cytosol_0 | 2.7.4.16 | fig|287.6616.peg.911 | -
glycine oxidase | Glycine -> 3 H+ + Iminoglycine | cytosol_0 | 1.4.3.19 | fig|287.6616.peg.4967 | -
1-Deoxy-D-xylulose-5-phosphate pyruvate-lyase (carboxylating) | Pyruvate + H+ + Glyceraldehyde3-phosphate -> CO2 + 1-deoxy-D-xylulose5-phosphate | cytosol_0 | 2.2.1.7 | fig|287.6616.peg.918 | -

Genes: fig|287.6616.peg.985, fig|287.6616.peg.986, fig|287.6616.peg.4967, fig|287.6616.peg.918, fig|287.6616.peg.911